Glycerolipid metabolism in Deinococcus gobiensis (strain DSM 21396 / JCM 16679 / CGMCC 1.7299 / I-0)
Subsystem of Path2Models BMID000000142290, a genome-scale metabolic model of Deinococcus gobiensis (strain DSM 21396 / JCM 16679 / CGMCC 1.7299 / I-0). It holds 8 reactions and 9 genes.
The model assigns no subsystems; reactions are grouped by the KEGG pathway of their KEGG reaction, so a group may be only a fragment of its pathway. Arrows are two-way because the pipeline did not curate directions.

reaction | equation | compartment | EC | gene rule | PMID
MNXR57071_i: UDPglucose:1,2-diacylglycerol 3-D-glucosyltransferase | H(+) + UDP + 3-D-Glucosyl-1,2-diacylglycerol <-> UDP-D-glucose(2-) + 1,2-diacyl-sn-glycerol | intracellular | 2.4.1.157 | DGo_CA1474 | -
MNXR1417_i: ATP:1,2-diacylglycerol 3-phosphotransferase | H(+) + a 1,2-diacylglycerol-3-phosphate + ADP <-> ATP + 1,2-diacyl-sn-glycerol | intracellular | 2.7.1.107 | DGo_CA1290 | -
MNXR4097_i: 1,2-diacyl-sn-glycerol 3-phosphate phosphohydrolase | 1,2-diacyl-sn-glycerol + phosphate <-> a 1,2-diacylglycerol-3-phosphate + H2O | intracellular | 3.1.3.4, 3.1.3.81 | DGo_CA1290 | -
MNXR7806_i: acyl-CoA:1-acyl-sn-glycerol-3-phosphate 2-O-acyltransferase | a 1,2-diacylglycerol-3-phosphate + CoA <-> 1-acyl-sn-glycerol 3-phosphate + acyl-CoA | intracellular | 2.3.1.51 | DGo_CA2908 | -
MNXR6027_i: acyl-CoA:sn-glycerol-3-phosphate 1-O-acyltransferase | CoA + 1-acyl-sn-glycerol 3-phosphate <-> acyl-CoA + sn-glycerol 3-phosphate(2-) | intracellular | 2.3.1.15 | DGo_CA0864 or DGo_CA2448 | -
MNXR2771_i: ATP:glycerol 3-phosphotransferase | H(+) + sn-glycerol 3-phosphate(2-) + ADP <-> ATP + alditol | intracellular | 2.7.1.30 | DGo_CA2317 or DGo_PA0357 | -
MNXR2452_i: sn-glycerol-3-phosphate phosphohydrolase | H2O + sn-glycerol 3-phosphate(2-) <-> alditol + phosphate | intracellular | 3.1.3.21 | DGo_CA2317 or DGo_PA0357 | -
MNXR36039_i: Digalactosyl-diacylglycerol galactohydrolase | 3-[alpha-D-galactosyl-(1->6)-beta-D-galactosyl]-1,2-diacyl-sn-glycerol + H2O <-> D-galactopyranose + 1,2-diacyl-3-beta-D-galactosyl-sn-glycerol | intracellular | 3.2.1.22 | DGo_CA1339 or DGo_CA1340 | -

Genes: DGo_CA1474, DGo_CA2908, DGo_CA0864, DGo_CA2448, DGo_CA2317, DGo_PA0357, DGo_CA1339, DGo_CA1340, DGo_CA1290